Alanine, aspartate and glutamate metabolism in Lactiplantibacillus plantarum
Subsystem of Lactobacillus plantarum strain P67 (Tjmoutinho/Lactobacillus), a genome-scale metabolic model of Lactiplantibacillus plantarum. It holds 14 reactions and 19 genes.
The model file names no subsystems; reactions are grouped by the subsystem or pathway that their identifiers have in BiGG, VMH, KEGG or MetaCyc, so a group may be only a fragment of its pathway.

1. Succinate-semialdehyde:NADP+ oxidoreductase (rxn00509_c), EC 1.2.1.16, 1.2.1.79
   H2O + NADP + 4-Oxobutanoate -> NADPH + Succinate + 2 H+  (cytosol)
   Genes: 1590_._332_._peg_._2391

2. N-Acetyl-L-aspartate amidohydrolase (rxn00345_c), EC 3.5.1.15
   H2O + N-Acetyl-L-aspartate <-> Acetate + L-Aspartate  (cytosol)
   Genes: 1590_._332_._peg_._3056

3. L-aspartate:L-glutamine amido-ligase (AMP-forming) (rxn00416_c), EC 6.3.5.4
   H2O + ATP + L-Aspartate + L-Glutamine -> PPi + AMP + L-Glutamate + 2 H+ + L-Asparagine  (cytosol)
   Genes: 1590_._332_._peg_._1465

4. L-Glutamate:ammonia ligase (ADP-forming) (rxn00187_c), EC 6.3.1.2
   ATP + NH3 + L-Glutamate -> ADP + Phosphate + L-Glutamine + H+  (cytosol)
   Genes: 1590_._332_._peg_._134

5. L-Glutamate:NADP+ oxidoreductase (deaminating) (rxn00184_c), EC 1.4.1.3, 1.4.1.4
   H2O + NADP + L-Glutamate <-> NADPH + NH3 + 2-Oxoglutarate + H+  (cytosol)
   Genes: 1590_._332_._peg_._2832

6. L-Aspartate:2-oxoglutarate aminotransferase (rxn00260_c), EC 2.6.1.1
   2-Oxoglutarate + L-Aspartate <-> L-Glutamate + Oxaloacetate  (cytosol)
   Genes: 1590_._332_._peg_._1404 or 1590_._332_._peg_._1964 or 1590_._332_._peg_._1965 or 1590_._332_._peg_._2 or 1590_._332_._peg_._2478 or 1590_._332_._peg_._273 or 1590_._332_._peg_._3099

7. L-glutamate 1-carboxy-lyase (4-aminobutanoate-forming) (rxn00194_c), EC 4.1.1.15
   L-Glutamate + H+ -> CO2 + GABA  (cytosol)
   Genes: 1590_._332_._peg_._787

8. L-Asparagine amidohydrolase (rxn00342_c), EC 3.5.1.1, 3.5.1.38
   H2O + L-Asparagine -> NH3 + L-Aspartate  (cytosol)
   Genes: 1590_._332_._peg_._1807

9. L-Aspartate:ammonia ligase (AMP-forming) (rxn00340_c), EC 6.3.1.1, 6.3.5.4
   ATP + NH3 + L-Aspartate -> PPi + AMP + 2 H+ + L-Asparagine  (cytosol)
   Genes: 1590_._332_._peg_._1493

10. L-Citrulline:L-aspartate ligase (AMP-forming) (rxn01434_c), EC 6.3.4.5
   ATP + L-Aspartate + Citrulline <-> PPi + AMP + 2 H+ + L-Argininosuccinate  (cytosol)
   Genes: 1590_._332_._peg_._1011

11. 2-(Nomega-L-arginino)succinate arginine-lyase (fumarate-forming) (rxn00802_c), EC 4.3.2.1
   L-Argininosuccinate <-> L-Arginine + Fumarate  (cytosol)
   Genes: 1590_._332_._peg_._1012

12. L-Aspartate ammonia-lyase (rxn00347_c), EC 3.5.1.38, 4.3.1.1
   L-Aspartate <-> NH3 + Fumarate  (cytosol)
   Genes: 1590_._332_._peg_._2309

13. Succinate-semialdehyde:NAD+ oxidoreductase (rxn00508_c), EC 1.2.1.16, 1.2.1.24
   H2O + NAD + 4-Oxobutanoate -> NADH + Succinate + 2 H+  (cytosol)
   Genes: 1590_._332_._peg_._2391

14. Carbon-dioxide:ammonia ligase (ADP-forming,carbamate-phosphorylating) (rxn00113_c), EC 6.3.4.16, 6.3.4.16-
   H2O + 2 ATP + CO2 + NH3 <-> 2 ADP + Phosphate + 3 H+ + Carbamoylphosphate  (cytosol)
   Genes: 1590_._332_._peg_._2011

Genes: 1590_._332_._peg_._2391, 1590_._332_._peg_._1465, 1590_._332_._peg_._1012, 1590_._332_._peg_._3056, 1590_._332_._peg_._1493, 1590_._332_._peg_._134, 1590_._332_._peg_._2011, 1590_._332_._peg_._2832, 1590_._332_._peg_._1404, 1590_._332_._peg_._1964, 1590_._332_._peg_._1965, 1590_._332_._peg_._2, 1590_._332_._peg_._2478, 1590_._332_._peg_._273, 1590_._332_._peg_._3099, 1590_._332_._peg_._787, 1590_._332_._peg_._1011, 1590_._332_._peg_._1807, 1590_._332_._peg_._2309